One subsystem of Path2Models BMID000000141421, a genome-scale metabolic model of Bacillus cereus (strain ATCC 10987): 9 reactions and 6 genes.
The model assigns no subsystems; reactions are grouped by the KEGG pathway of their KEGG reaction, so a group may be only a fragment of its pathway. Arrows are two-way because the pipeline did not curate directions.

1. D-glyceraldehyde-3-phosphate aldose-ketose-isomerase, EC 5.3.1.1
   glycerone phosphate <=> D-glyceraldehyde 3-phosphate  (intracellular)
   Genes: BCE_5240
   KEGG R01015

2. 1D-myo-Inositol 3-phosphate phosphohydrolase, EC 3.1.3.25
   H2O + 1D-myo-inositol 3-phosphate(2-) <=> myo-inositol + phosphate  (intracellular)
   Genes: BCE_4005
   KEGG R01187

3. 1D-myo-Inositol 4-phosphate phosphohydrolase, EC 3.1.3.25
   H2O + 1D-myo-inositol 4-phosphate(2-) <=> myo-inositol + phosphate  (intracellular)
   Genes: BCE_4005
   KEGG R01186

4. 1D-myo-Inositol 1-phosphate phosphohydrolase, EC 3.1.3.25
   H2O + 1D-myo-inositol 1-phosphate(2-) <=> myo-inositol + phosphate  (intracellular)
   Genes: BCE_4005
   KEGG R01185

5. 1-Phosphatidyl-D-myo-inositol inositolphosphohydrolase, EC 3.1.4.3, 4.6.1.13
   H2O + a 1-phosphatidyl-1D-myo-inositol <=> 1,2-diacyl-sn-glycerol + 1D-myo-inositol 1-phosphate(2-)  (intracellular)
   Genes: BCE_0744 or BCE_3793
   KEGG R03332

6. scyllo-inositol:NAD+ oxidoreductase, EC 1.1.1.-
   scyllo-inositol + NAD(+) <=> H(+) + NADH(2-) + 2,4,6/3,5-pentahydroxycyclohexanone  (intracellular)
   Genes: BCE_3615
   KEGG R09953

7. scyllo-inositol:NADP+ oxidoreductase, EC 1.1.1.-
   scyllo-inositol + NADP(+) <=> H(+) + NADPH + 2,4,6/3,5-pentahydroxycyclohexanone  (intracellular)
   Genes: BCE_3615
   KEGG R09954

8. 3-Oxopropanoate:NAD+ oxidoreductase (decarboxylating, CoA-acetylating), EC 1.2.1.-, 1.2.1.18, 1.2.1.27
   CoA + 3-oxopropanoate + NAD(+) <=> NADH(2-) + CO(2) + acetyl-CoA(4-)  (intracellular)
   Genes: BCE_2382
   KEGG R00705

9. 3-Oxopropanoate:NADP+ oxidoreductase (decarboxylating, CoA-acetylating), EC 1.2.1.-, 1.2.1.18
   CO(2) + acetyl-CoA(4-) + NADPH <=> CoA + 3-oxopropanoate + NADP(+)  (intracellular)
   Genes: BCE_2382
   KEGG R00706

Genes: BCE_5240, BCE_2382, BCE_4005, BCE_0744, BCE_3793, BCE_3615

Subsystem: Inositol phosphate metabolism